AGORA2 Clostridium botulinum B1 str Okra: Vitamin B6 metabolism
Organism: Clostridium botulinum B1 str Okra
14 reactions and 19 genes.

- H2O + O-Phospho-4-hydroxy-L-threonine => 4-Hydroxy-L-threonine + phosphate in the cytosol. 4-Hydroxy-L-threonine synthase (EC 4.2.3.1), encoded by WP_015957956.1 or CLD_RS08505.
- 4-Hydroxy-L-threonine + H+ <=> 3-Aminopropane-1,2-diol + CO2 in the cytosol. 4-Hydroxy-L-threonine decarboxylase, encoded by WP_012343074.1.
- D-Erythrose 4-phosphate + H2O + NAD+ <=> 4-Phospho-D-erythronate + 2 H+ + NADH in the cytosol. Erythrose 4-phosphate dehydrogenase (EC 1.2.1.72), encoded by 498213.7.1248.peg.
- 4-Phospho-D-erythronate + NAD+ <=> H+ + NADH + 2-Oxo-3-hydroxy-4-phosphobutanoate in the cytosol. Erythronate 4-phosphate (4per) dehydrogenase (EC 1.1.1.290), encoded by 498213.7.1277_4.peg or 498213.7.3708_4.peg.
- NAD+ + O-Phospho-4-hydroxy-L-threonine <=> 2-Amino-3-oxo-4-phosphonooxybutyrate + H+ + NADH in the cytosol. NAD-dependent threonine 4-phosphate dehydrogenase (EC 1.1.1.262), encoded by 498213.7.2308_7.peg.
- 2-Amino-3-oxo-4-phosphonooxybutyrate + H+ => 3-Amino-2-oxopropyl phosphate + CO2 in the cytosol. 4-hydroxythreonine-4-phosphate dehydrogenase (EC 1.1.1.262), encoded by CLD_RS11150 or WP_004451569.1.
- NAD+ + O-Phospho-4-hydroxy-L-threonine <=> 3-Amino-2-oxopropyl phosphate + CO2 + NADH in the cytosol. 4-(phosphonooxy)threonine:NAD oxidoreductase, encoded by CLD_RS11150 or WP_004451569.1.
- Glyceraldehyde 3-phosphate + L-glutamine + D-ribulose 5-phosphate(2-) => L-glutamate + 3 H2O + H+ + phosphate + Pyridoxal 5-phosphate in the cytosol. Pyridoxine biosynthesis glutamine amidotransferase (EC 2.4.2.-), encoded by CLD_RS14095.
- ATP + Pyridoxamine => ADP + H+ + Pyridoxamine 5-phosphate in the cytosol. Pyridoxamine Kinase (EC 2.7.1.35), encoded by CLD_RS07335 or (CLD_RS08510 or CLD_RS07075 or WP_003399717.1).
- H2O + O2 + Pyridoxamine 5-phosphate => Hydrogen peroxide + Ammonium + Pyridoxal 5-phosphate in the cytosol. Pyridoxamine 5-Phosphate Oxidase (EC 1.4.3.5), encoded by WP_003399316.1 or WP_003399352.1.
- H2O + O2 + Pyridoxal => 4-pyridoxate + Hydrogen peroxide in the cytosol. Pyridoxal Dehydrogenase (EC 1.2.3.8), encoded by WP_003399104.1 or WP_003405496.1.
- ATP + Pyridoxal => ADP + H+ + Pyridoxal 5-phosphate in the cytosol. Pyridoxal Kinase (EC 2.7.1.35), encoded by 498213.7.1552_11.peg.
- ATP + Pyridoxine => ADP + H+ + Pyridoxine 5-phosphate in the cytosol. Pyridoxine Kinase (EC 2.7.1.35), encoded by CLD_RS07335 or (WP_003399717.1 or CLD_RS07075 or CLD_RS08510).
- NAD+ + Pyridoxine 5-phosphate => H+ + NADH + Pyridoxal 5-phosphate in the cytosol. pyridoxine 5-phosphate oxidase (anaerboic (EC 1.4.3.5), no gene assigned.